S1SBMLmodel (stellaprins/Human1_RPE-PR): Pentose phosphate pathway
Organism: Homo sapiens
8 reactions and 7 genes.

1. G6PDH2r beta-D-Glucose 6-phosphate + NADP+ --> D-Glucono-1,5-lactone 6-phosphate + NADPH + H+ (G6PDH2r), EC 1.1.1.49
   D-Glucose 6-phosphate + NADP → D-Glucono-1,5-lactone 6-phosphate + H + NADPH  (cytosol)
   Genes: G6PD
   Note: Model Reaction Number: 20
Description: beta-D-Glucose 6-phosphate + NADP+ --> D-Glucono-1,5-lactone 6-phosphate + NADPH + H+
Recon2 id: G6PDH2r
Recon2 formula: nadp[c] + g6p[c] --> h[c] + nadph[c] + 6pgl[c]
KEGG id: R02736
GENE_LIST: G6PD
HGNC:4057
Gene name: glucose 6-phosphate dehydrogenase
MitoCarta: FALSE
MitoCarta score: -5.2802
Directionality rationale: KEGG, HumanCyc
HPA mRNA level in heart tissue: Low
HPA protein level in heart tissue: Not detected

2. PGL D-Glucono-1,5-lactone 6-phosphate + H2O --> 6-Phospho-D-gluconate (PGL), EC 3.1.1.31
   D-Glucono-1,5-lactone 6-phosphate + H2O → 6-Phospho-D-gluconate + H  (cytosol)
   Genes: PGLS
   Note: Model Reaction Number: 21
Description: D-Glucono-1,5-lactone 6-phosphate + H2O --> 6-Phospho-D-gluconate
Recon2 id: PGL
Recon2 formula: h2o[c] + 6pgl[c] -> h[c] + 6pgc[c]
KEGG id: R02035
GENE_LIST: PGLS
HGNC:8903
Gene name: 6-phosphogluconolactonase
MitoCarta: FALSE
MitoCarta score: -1.2362
Directionality rationale: KEGG, HumanCyc, Delta G 5.48kJ/mol
HPA mRNA level in heart tissue: Low
HPA protein level in heart tissue: Medium

3. GND 6-Phospho-D-gluconate + NADP+ --> D-Ribulose 5-phosphate + CO2 + NADPH + H+ (GND), EC 1.1.1.44
   6-Phospho-D-gluconate + NADP ⇌ CO2 + NADPH + D-Ribulose 5-phosphate  (cytosol)
   Genes: PGD
   Note: Model Reaction Number: 22
Description: 6-Phospho-D-gluconate + NADP+ --> D-Ribulose 5-phosphate + CO2 + NADPH + H+
Recon2 id: GND
Recon2 formula: nadp[c] + 6pgc[c] -> nadph[c] + co2[c] + ru5p_D[c]
KEGG id: R01528
GENE_LIST: PGD
HGNC:8891
Gene name: phosphogluconate dehydrogenase
MitoCarta: FALSE
MitoCarta score: -3.4637
HPA mRNA level in heart tissue: Medium
HPA protein level in heart tissue: Not detected

4. RPI D-Ribose 5-phosphate --> D-Ribulose 5-phosphate (RPI), EC 5.3.1.6
   D-Ribose 5-phosphate ⇌ D-Ribulose 5-phosphate  (cytosol)
   Genes: RPIA
   Note: Model Reaction Number: 23
Description: D-Ribose 5-phosphate --> D-Ribulose 5-phosphate
Recon2 id: RPI
Recon2 formula: r5p[c] --> ru5p_D[c]
KEGG id: R01056
GENE_LIST: RPIA
HGNC:10297
Gene name: ribose-5-phosphate isomerase
MitoCarta: TRUE
MitoCarta score: -5.8466
HPA mRNA level in heart tissue: Low
HPA protein level in heart tissue: Low

5. RPE D-Ribulose 5-phosphate --> D-Xylulose 5-phosphate (RPE), EC 5.1.3.1
   D-Ribulose 5-phosphate ⇌ D-Xylulose 5-phosphate  (cytosol)
   Genes: RPEL1
   Note: Model Reaction Number: 24
Description: D-Ribulose 5-phosphate --> D-Xylulose 5-phosphate
Recon2 id: RPE
Recon2 formula: ru5p_D[c] --> xu5p_D[c]
KEGG id: R01529
GENE_LIST: RPEL1
HGNC:45241
Gene name: ribulose 5-phosphate 3-epimerase
MitoCarta: FALSE
MitoCarta score: -13.4554
HPA mRNA level in heart tissue: Not detected
HPA protein level in heart tissue: Not detected

6. TKT1 D-Ribose 5-phosphate + D-Xylulose 5-phosphate --> Sedoheptulose 7-phosphate + D-Glyceraldehyde 3-phosphate (TKT1), EC 2.2.1.1
   D-Ribose 5-phosphate + D-Xylulose 5-phosphate ⇌ D-Glyceraldehyde 3-phosphate + Sedoheptulose 7-phosphate  (cytosol)
   Genes: TKT
   Note: Model Reaction Number: 25
Description: D-Ribose 5-phosphate + D-Xylulose 5-phosphate --> Sedoheptulose 7-phosphate + D-Glyceraldehyde 3-phosphate
Recon2 id: TKT1
Recon2 formula: r5p[c] + xu5p_D[c] --> g3p[c] + s7p[c]
KEGG id: R01641
GENE_LIST: TKT
HGNC:11834
Gene name: transketolase
MitoCarta: TRUE
MitoCarta score: 9.1077
HPA mRNA level in heart tissue: Low
HPA protein level in heart tissue: Low

7. TALA Sedoheptulose 7-phosphate + D-Glyceraldehyde 3-phosphate --> D-Erythrose 4-phosphate + beta-D-Fructose 6-phosphate (TALA), EC 2.2.1.2
   D-Glyceraldehyde 3-phosphate + Sedoheptulose 7-phosphate ⇌ D-Erythrose 4-phosphate + D-Fructose 6-phosphate  (cytosol)
   Genes: TALDO1
   Note: Model Reaction Number: 26
Description: Sedoheptulose 7-phosphate + D-Glyceraldehyde 3-phosphate --> D-Erythrose 4-phosphate + beta-D-Fructose 6-phosphate
Recon2 id: TALA
Recon2 formula: g3p[c] + s7p[c] --> f6p[c] + e4p[c]
KEGG id: R01827
GENE_LIST: TALDO1
HGNC:11559
Gene name: transaldolase
MitoCarta: FALSE
MitoCarta score: -5.3955
HPA mRNA level in heart tissue: Medium
HPA protein level in heart tissue: High

8. TKT2 D-Erythrose 4-phosphate + D-Xylulose 5-phosphate --> beta-D-Fructose 6-phosphate + D-Glyceraldehyde 3-phosphate (TKT2), EC 2.2.1.1
   D-Erythrose 4-phosphate + D-Xylulose 5-phosphate ⇌ D-Fructose 6-phosphate + D-Glyceraldehyde 3-phosphate  (cytosol)
   Genes: TKT
   Note: Model Reaction Number: 27
Description: D-Erythrose 4-phosphate + D-Xylulose 5-phosphate --> beta-D-Fructose 6-phosphate + D-Glyceraldehyde 3-phosphate
Recon2 id: TKT2
Recon2 formula: xu5p_D[c] + e4p[c] --> g3p[c] + f6p[c]
KEGG id: R01830
GENE_LIST: TKT
HGNC:11834
Gene name: transketolase
MitoCarta: TRUE
MitoCarta score: 9.1077
HPA mRNA level in heart tissue: Low
HPA protein level in heart tissue: Low

Genes: G6PD, PGLS, PGD, RPIA, RPEL1, TKT, TALDO1